# Cardiolipin Biosynthesis CL(i-12:0/i-17:0/i-17:0/i-17:0) (SMP0052886, PW053794)

Organism: Homo sapiens
Category: Disease

## Description
Cardiolipin (CL) is an important component of the inner mitochondrial membrane where it constitutes about 20% of the total lipid composition. It is essential for the optimal function of numerous enzymes that are involved in mitochondrial energy metabolism. (Wikipedia) Cardiolipin biosynthesis occurs mainly in the mitochondria, but there also exists an alternative synthesis route for CDP-diacylglycerol that takes place in the endoplasmic reticulum. This second route may supplement this pathway. All membrane-localized enzymes are coloured dark green in the image. First, dihydroxyacetone phosphate (or glycerone phosphate) from glycolysis is used by the cytosolic enzyme glycerol-3-phosphate dehydrogenase [NAD(+)] to synthesize sn-glycerol 3-phosphate. Second, the mitochondrial outer membrane enzyme glycerol-3-phosphate acyltransferase esterifies an acyl-group to the sn-1 position of sn-glycerol 3-phosphate to form 1-acyl-sn-glycerol 3-phosphate (lysophosphatidic acid or LPA). Third, the enzyme 1-acyl-sn-glycerol-3-phosphate acyltransferase converts LPA into phosphatidic acid (PA or 1,2-diacyl-sn-glycerol 3-phosphate) by esterifying an acyl-group to the sn-2 position of the glycerol backbone. PA is then transferred to the inner mitochondrial membrane to continue cardiolipin synthesis. Fourth, magnesium-dependent phosphatidate cytidylyltransferase catalyzes the conversion of PA into CDP-diacylglycerol. Fifth, CDP-diacylglycerol--glycerol-3-phosphate 3-phosphatidyltransferase synthesizes phosphatidylglycerophosphate (PGP). Sixth, phosphatidylglycerophosphatase and protein-tyrosine phosphatase dephosphorylates PGP to form phosphatidylglycerol (PG). Last, cardiolipin synthase catalyzes the synthesis of cardiolipin by transferring a phosphatidyl group from a second CDP-diacylglycerol to PG. It requires a divalent metal cation cofactor. Newly synthesized cardiolipins undergo remodeling, a process carried out by the enzyme tafazzin. A mutated tafazzin gene disrupts this post-synthetic remodeling and causes Barth syndrome (BTHS), an X-linked human disease (PMID: 16973164). BTHS patients seem to lack acyl specificity and consequently, many potential cardiolipin species can exist (PMID: 16226238).

## Proteins
Phosphatidate cytidylyltransferase 2 (CDS2, O95674); Cardiolipin synthase (CRLS1, Q9UJA2); CDP-diacylglycerol--glycerol-3-phosphate 3-phosphatidyltransferase, mitochondrial (PGS1, Q32NB8); Glycerol-3-phosphate acyltransferase 1, mitochondrial (GPAM, Q9HCL2); Glycerol-3-phosphate dehydrogenase [NAD(+)], cytoplasmic (GPD1, P21695); Phosphatidylglycerophosphatase and protein-tyrosine phosphatase 1 (PTPMT1, Q8WUK0); 1-acyl-sn-glycerol-3-phosphate acyltransferase epsilon (AGPAT5, Q9NUQ2)

## Metabolites
CDP-DG(i-12:0/i-17:0); CDP-DG(i-17:0/i-17:0); CL(i-12:0/i-17:0/i-17:0/i-17:0); Coenzyme A; Cytidine monophosphate; Cytidine triphosphate; Dihydroxyacetone phosphate; Glycerol 3-phosphate; Hydrogen Ion; Isododecanoyl-CoA; Isoheptadecanoyl-CoA; LPA(i-12:0/0:0); NAD; NADH; PA(i-12:0/i-17:0); PG(i-12:0/i-17:0); PGP(i-12:0/i-17:0); Phosphate; Pyrophosphate; Water

## Reactions
1. NADH + Dihydroxyacetone phosphate + Hydrogen Ion => NAD + Glycerol 3-phosphate; catalysed by Glycerol-3-phosphate dehydrogenase [NAD(+)], cytoplasmic (GPD1)
2. Isododecanoyl-CoA + Glycerol 3-phosphate => Coenzyme A + LPA(i-12:0/0:0); catalysed by Glycerol-3-phosphate acyltransferase 1, mitochondrial (GPAM)
3. LPA(i-12:0/0:0) + Isoheptadecanoyl-CoA => Coenzyme A + PA(i-12:0/i-17:0); catalysed by 1-acyl-sn-glycerol-3-phosphate acyltransferase epsilon (AGPAT5)
4. Cytidine triphosphate + PA(i-12:0/i-17:0) => CDP-DG(i-12:0/i-17:0) + Pyrophosphate; catalysed by Phosphatidate cytidylyltransferase 2 (CDS2); EC 2.7.7.41
5. CDP-DG(i-12:0/i-17:0) + Glycerol 3-phosphate => Cytidine monophosphate + PGP(i-12:0/i-17:0); catalysed by CDP-diacylglycerol--glycerol-3-phosphate 3-phosphatidyltransferase, mitochondrial (PGS1); EC 2.7.8.5
6. PGP(i-12:0/i-17:0) + Water => PG(i-12:0/i-17:0) + Phosphate; catalysed by Phosphatidylglycerophosphatase and protein-tyrosine phosphatase 1 (PTPMT1)
7. CDP-DG(i-17:0/i-17:0) + PG(i-12:0/i-17:0) => Cytidine monophosphate + CL(i-12:0/i-17:0/i-17:0/i-17:0); catalysed by Cardiolipin synthase (CRLS1)

## Linked pathways
Glycolysis via Dihydroxyacetone phosphate

## References
PMID 16678169, PMID 21173190, PMID 22409430, PMID 18238778, PMID 16460752, PMID 24549054, PMID 7772607, PMID 14702039, PMID 17974005